Cardiolipin Biosynthesis CL(18:1(9Z)/22:5(7Z,10Z,13Z,16Z,19Z)/22:5(4Z,7Z,10Z,13Z,16Z)/18:2(9Z,12Z)) (SMP0029217, PW030094)

Organism: Homo sapiens
Category: Metabolite Pathway / Metabolic

Description
Cardiolipin (CL) is an important component of the inner mitochondrial membrane where it constitutes about 20% of the total lipid composition. It is essential for the optimal function of numerous enzymes that are involved in mitochondrial energy metabolism. (Wikipedia) Cardiolipin biosynthesis occurs mainly in the mitochondria, but there also exists an alternative synthesis route for CDP-diacylglycerol that takes place in the endoplasmic reticulum. This second route may supplement this pathway. All membrane-localized enzymes are coloured dark green in the image. First, dihydroxyacetone phosphate (or glycerone phosphate) from glycolysis is used by the cytosolic enzyme glycerol-3-phosphate dehydrogenase [NAD(+)] to synthesize sn-glycerol 3-phosphate. Second, the mitochondrial outer membrane enzyme glycerol-3-phosphate acyltransferase esterifies an acyl-group to the sn-1 position of sn-glycerol 3-phosphate to form 1-acyl-sn-glycerol 3-phosphate (lysophosphatidic acid or LPA). Third, the enzyme 1-acyl-sn-glycerol-3-phosphate acyltransferase converts LPA into phosphatidic acid (PA or 1,2-diacyl-sn-glycerol 3-phosphate) by esterifying an acyl-group to the sn-2 position of the glycerol backbone. PA is then transferred to the inner mitochondrial membrane to continue cardiolipin synthesis. Fourth, magnesium-dependent phosphatidate cytidylyltransferase catalyzes the conversion of PA into CDP-diacylglycerol. Fifth, CDP-diacylglycerol--glycerol-3-phosphate 3-phosphatidyltransferase synthesizes phosphatidylglycerophosphate (PGP). Sixth, phosphatidylglycerophosphatase and protein-tyrosine phosphatase dephosphorylates PGP to form phosphatidylglycerol (PG). Last, cardiolipin synthase catalyzes the synthesis of cardiolipin by transferring a phosphatidyl group from a second CDP-diacylglycerol to PG. It requires a divalent metal cation cofactor.

Reactions and transport
1. NADH + Dihydroxyacetone phosphate + Hydrogen Ion => NAD + Glycerol 3-phosphate; catalyst: Glycerol-3-phosphate dehydrogenase [NAD(+)], cytoplasmic (GPD1)
2. Oleoyl-CoA + Glycerol 3-phosphate => Coenzyme A + LPA(18:1(9Z)/0:0); catalyst: Glycerol-3-phosphate acyltransferase 1, mitochondrial (GPAM)
3. Clupanodonoyl-CoA + LPA(18:1(9Z)/0:0) => Coenzyme A + PA(18:1(9Z)/22:5(7Z,10Z,13Z,16Z,19Z)); catalyst: 1-acyl-sn-glycerol-3-phosphate acyltransferase epsilon (AGPAT5)
4. Cytidine triphosphate + PA(18:1(9Z)/22:5(7Z,10Z,13Z,16Z,19Z)) => CDP-DG(18:1(9Z)/22:5(7Z,10Z,13Z,16Z,19Z)) + Pyrophosphate; catalyst: Phosphatidate cytidylyltransferase 2 (CDS2); EC 2.7.7.41
5. CDP-DG(18:1(9Z)/22:5(7Z,10Z,13Z,16Z,19Z)) + Glycerol 3-phosphate => Cytidine monophosphate + PGP(18:1(9Z)/22:5(7Z,10Z,13Z,16Z,19Z)); catalyst: CDP-diacylglycerol--glycerol-3-phosphate 3-phosphatidyltransferase, mitochondrial (PGS1); EC 2.7.8.5
6. Water + PGP(18:1(9Z)/22:5(7Z,10Z,13Z,16Z,19Z)) => PG(18:1(9Z)/22:5(7Z,10Z,13Z,16Z,19Z)) + Phosphate; catalyst: Phosphatidylglycerophosphatase and protein-tyrosine phosphatase 1 (PTPMT1)
7. CDP-DG(22:5(4Z,7Z,10Z,13Z,16Z)/18:2(9Z,12Z)) + PG(18:1(9Z)/22:5(7Z,10Z,13Z,16Z,19Z)) => Cytidine monophosphate + CL(18:1(9Z)/22:5(7Z,10Z,13Z,16Z,19Z)/22:5(4Z,7Z,10Z,13Z,16Z)/18:2(9Z,12Z)); catalyst: Cardiolipin synthase (CRLS1)

Linked pathways
Glycolysis via Dihydroxyacetone phosphate

Proteins
Phosphatidate cytidylyltransferase 2 (CDS2, O95674); Cardiolipin synthase (CRLS1, Q9UJA2); CDP-diacylglycerol--glycerol-3-phosphate 3-phosphatidyltransferase, mitochondrial (PGS1, Q32NB8); Glycerol-3-phosphate acyltransferase 1, mitochondrial (GPAM, Q9HCL2); Glycerol-3-phosphate dehydrogenase [NAD(+)], cytoplasmic (GPD1, P21695); Phosphatidylglycerophosphatase and protein-tyrosine phosphatase 1 (PTPMT1, Q8WUK0); 1-acyl-sn-glycerol-3-phosphate acyltransferase epsilon (AGPAT5, Q9NUQ2)

Metabolites
CDP-DG(18:1(9Z)/22:5(7Z,10Z,13Z,16Z,19Z)); CDP-DG(22:5(4Z,7Z,10Z,13Z,16Z)/18:2(9Z,12Z)); CL(18:1(9Z)/22:5(7Z,10Z,13Z,16Z,19Z)/22:5(4Z,7Z,10Z,13Z,16Z)/18:2(9Z,12Z)); Clupanodonoyl-CoA; Coenzyme A; Cytidine monophosphate; Cytidine triphosphate; Dihydroxyacetone phosphate; Glycerol 3-phosphate; Hydrogen Ion; LPA(18:1(9Z)/0:0); NAD; NADH; Oleoyl-CoA; PA(18:1(9Z)/22:5(7Z,10Z,13Z,16Z,19Z)); PG(18:1(9Z)/22:5(7Z,10Z,13Z,16Z,19Z)); PGP(18:1(9Z)/22:5(7Z,10Z,13Z,16Z,19Z)); Phosphate; Pyrophosphate; Water

References
PMID 16678169, PMID 21173190, PMID 22409430, PMID 18238778, PMID 16460752, PMID 24549054, PMID 7772607, PMID 14702039, PMID 17974005